Organism: Mus musculus
Category: Metabolite Pathway / Metabolic

## Summary
A triglyceride (TG, triacylglycerol, TAG, or triacylglyceride) is an ester derived from glycerol and three fatty acids. Triglycerides are the main constituents of body fat in humans and other animals, as well as vegetable fat. They are also present in the blood to enable the bidirectional transference of adipose fat and blood glucose from the liver, and are a major component of human skin oils (Wikipedia). De novo biosynthesis of triglycerides is also known as the phosphatidic acid pathway, and it is mainly associated with the liver and adipose tissue. All membrane-localized enzymes are coloured dark green in the image. First, dihydroxyacetone phosphate (or glycerone phosphate) from glycolysis is used by the cytosolic enzyme glycerol-3-phosphate dehydrogenase [NAD(+)] to synthesize sn-glycerol 3-phosphate. Second, the mitochondrial outer membrane enzyme glycerol-3-phosphate acyltransferase esterifies an acyl-group to the sn-1 position of sn-glycerol 3-phosphate to form 1-acyl-sn-glycerol 3-phosphate (lysophosphatidic acid or LPA). The next three steps are localized to the endoplasmic reticulum membrane. The enzyme 1-acyl-sn-glycerol-3-phosphate acyltransferase converts LPA into phosphatidic acid (1,2-diacyl-sn-glycerol 3-phosphate) by esterifying an acyl-group to the sn-2 position of the glycerol backbone. Next, magnesium-dependent phosphatidate phosphatase catalyzes the conversion of phosphatidic acid into diacylglycerol. Last, the enzyme diacylglycerol O-acyltransferase synthesizes triacylglycerol from diacylglycerol and a fatty acyl-CoA.

## Reactions and transport
1. NADH + Dihydroxyacetone phosphate + Hydrogen Ion => NAD + Glycerol 3-phosphate; enzyme: Glycerol-3-phosphate dehydrogenase [NAD(+)], cytoplasmic (Gpd1)
2. Glycerol 3-phosphate + Stearidonoyl-CoA => Coenzyme A + LPA(18:4(6Z,9Z,12Z,15Z)/0:0); enzyme: Glycerol-3-phosphate acyltransferase 1, mitochondrial (Gpam)
3. Transport: LPA(18:4(6Z,9Z,12Z,15Z)/0:0) [Mitochondrial Outer Membrane] => LPA(18:4(6Z,9Z,12Z,15Z)/0:0) [Endoplasmic Reticulum Membrane]
4. Osbondoyl-CoA + LPA(18:4(6Z,9Z,12Z,15Z)/0:0) => Coenzyme A + PA(18:4(6Z,9Z,12Z,15Z)/22:5(4Z,7Z,10Z,13Z,16Z)); enzyme: 1-acyl-sn-glycerol-3-phosphate acyltransferase beta (Agpat2)
5. Water + PA(18:4(6Z,9Z,12Z,15Z)/22:5(4Z,7Z,10Z,13Z,16Z)) => DG(18:4(6Z,9Z,12Z,15Z)/22:5(4Z,7Z,10Z,13Z,16Z)/0:0) + Phosphate; enzyme: Phosphatidate phosphatase LPIN1 (Lpin1)
6. Osbondoyl-CoA + DG(18:4(6Z,9Z,12Z,15Z)/22:5(4Z,7Z,10Z,13Z,16Z)/0:0) => Coenzyme A + TG(18:4(6Z,9Z,12Z,15Z)/22:5(4Z,7Z,10Z,13Z,16Z)/22:5(4Z,7Z,10Z,13Z,16Z)); enzyme: Diacylglycerol O-acyltransferase 1 (Dgat1)

## Linked pathways
Glycolysis via Dihydroxyacetone phosphate

## Proteins
Diacylglycerol O-acyltransferase 1 (Dgat1, Q9Z2A7); Glycerol-3-phosphate acyltransferase 1, mitochondrial (Gpam, Q61586); Phosphatidate phosphatase LPIN1 (Lpin1, Q91ZP3); 1-acyl-sn-glycerol-3-phosphate acyltransferase beta (Agpat2, Q8K3K7); Glycerol-3-phosphate dehydrogenase [NAD(+)], cytoplasmic (Gpd1, P13707)

## Metabolites
Coenzyme A; DG(18:4(6Z,9Z,12Z,15Z)/22:5(4Z,7Z,10Z,13Z,16Z)/0:0); Dihydroxyacetone phosphate; Glycerol 3-phosphate; Hydrogen Ion; LPA(18:4(6Z,9Z,12Z,15Z)/0:0); NAD; NADH; Osbondoyl-CoA; PA(18:4(6Z,9Z,12Z,15Z)/22:5(4Z,7Z,10Z,13Z,16Z)); Phosphate; Stearidonoyl-CoA; TG(18:4(6Z,9Z,12Z,15Z)/22:5(4Z,7Z,10Z,13Z,16Z)/22:5(4Z,7Z,10Z,13Z,16Z)); Water

## References
PMID 8944226, PMID 3027100, PMID 3755721, PMID 3015943, PMID 11792863, PMID 11138012, PMID 16141072

Pathway: De Novo Triacylglycerol Biosynthesis TG(18:4(6Z,9Z,12Z,15Z)/22:5(4Z,7Z,10Z,13Z,16Z)/22:5(4Z,7Z,10Z,13Z,16Z)) (SMP0067419, PW068429)